Pseudomonas aeruginosa NCGM2 S1 (Bhagyasri20/ScRNA_seq): Fatty Acid Degradation
Organism: Pseudomonas aeruginosa
3 reactions and 20 genes.
The model file names no subsystems; reactions are grouped by the subsystem or pathway that their identifiers have in BiGG, VMH, KEGG or MetaCyc, so a group may be only a fragment of its pathway.

- Crotonoyl-CoA(4-) + Proton + Nicotinamide adenine dinucleotide - reduced <=> Butanoyl-CoA + Nicotinamide adenine dinucleotide in the cytosol. Acyl-CoA dehydrogenase (butanoyl-CoA) (EC 1.3.1.44, 1.3.1.9, 1.3.99.2), encoded by (1089456.5.peg.3904 or 1089456.5.peg.1858 or 1089456.5.peg.2043 or 1089456.5.peg.3600 or 1089456.5.peg.2403 or 1089456.5.peg.3321) or (1089456.5.peg.1644 or 1089456.5.peg.1160 or 1089456.5.peg.2504 or 1089456.5.peg.3551 or 1089456.5.peg.3184 or 1089456.5.peg.544). Rhea 52572, 52573; KEGG R01171; MetaNetX MNXR198276.
- Proton + Trans-2-hexenoyl-CoA + Nicotinamide adenine dinucleotide - reduced <=> Hexanoyl-CoA (n-C6:0CoA) + Nicotinamide adenine dinucleotide in the cytosol. Acyl-CoA dehydrogenase (hexanoyl-CoA) (EC 1.3.1.44), encoded by 1089456.5.peg.3904 or 1089456.5.peg.1858 or 1089456.5.peg.2043 or 1089456.5.peg.3600 or 1089456.5.peg.2403 or 1089456.5.peg.3321. Rhea 52576, 52577; MetaNetX MNXR151211.
- ATP-energy + Coenzyme A + Tetradecanoate (n-C14:0) <=> AMP + Diphosphate + Tetradecanoyl-CoA (n-C14:0CoA) in the cytosol. Fatty-acid--CoA ligase (tetradecanoate), encoded by 1089456.5.peg.3556 or 1089456.5.peg.4439 or 1089456.5.peg.3994 or 1089456.5.peg.2071 or 1089456.5.peg.4407 or 1089456.5.peg.2490 or 1089456.5.peg.4408 or 1089456.5.peg.5031. Rhea 33619, 33620; MetaNetX MNXR191004.